Cardiolipin Biosynthesis CL(11:0/i-17:0/19:0/a-21:0) (SMP0188437)

Organism: Homo sapiens
Category: Metabolite Pathway / Metabolic

Summary:
Cardiolipin (CL) is an important component of the inner mitochondrial membrane where it constitutes about 20% of the total lipid composition. It is essential for the optimal function of numerous enzymes that are involved in mitochondrial energy metabolism (Wikipedia). Cardiolipin biosynthesis occurs mainly in the mitochondria, but there also exists an alternative synthesis route for CDP-diacylglycerol that takes place in the endoplasmic reticulum. This second route may supplement this pathway. All membrane-localized enzymes are coloured dark green in the image. First, dihydroxyacetone phosphate (or glycerone phosphate) from glycolysis is used by the cytosolic enzyme glycerol-3-phosphate dehydrogenase [NAD(+)] to synthesize sn-glycerol 3-phosphate. Second, the mitochondrial outer membrane enzyme glycerol-3-phosphate acyltransferase esterifies an acyl-group to the sn-1 position of sn-glycerol 3-phosphate to form 1-acyl-sn-glycerol 3-phosphate (lysophosphatidic acid or LPA). Third, the enzyme 1-acyl-sn-glycerol-3-phosphate acyltransferase converts LPA into phosphatidic acid (PA or 1,2-diacyl-sn-glycerol 3-phosphate) by esterifying an acyl-group to the sn-2 position of the glycerol backbone. PA is then transferred to the inner mitochondrial membrane to continue cardiolipin synthesis. Fourth, magnesium-dependent phosphatidate cytidylyltransferase catalyzes the conversion of PA into CDP-diacylglycerol. Fifth, CDP-diacylglycerol--glycerol-3-phosphate 3-phosphatidyltransferase synthesizes phosphatidylglycerophosphate (PGP). Sixth, phosphatidylglycerophosphatase and protein-tyrosine phosphatase dephosphorylates PGP to form phosphatidylglycerol (PG). Last, cardiolipin synthase catalyzes the synthesis of cardiolipin by transferring a phosphatidyl group from a second CDP-diacylglycerol to PG. It requires a divalent metal cation cofactor.

References:
PMID 16678169, PMID 21173190, PMID 22409430, PMID 16460752, PMID 24549054, PMID 7772607, PMID 14702039, PMID 17974005